Fructose and mannose metabolism in Pseudoxanthomonas spadix BD-a59
Subsystem of KBase model GCF_000233915.3, a genome-scale metabolic model of Pseudoxanthomonas spadix BD-a59. It holds 4 reactions and 5 genes.
The model file names no subsystems; reactions are grouped by the subsystem or pathway that their identifiers have in BiGG, VMH, KEGG or MetaCyc, so a group may be only a fragment of its pathway.

1. GDP-L-fucose:NADP+ 4-oxidoreductase (3,5-epimerizing) (rxn03962_c0), EC 1.1.1.271
   NADP + GDP-L-fucose <=> NADPH + H+ + GDP-4-dehydro-D-rhamnose  (cytosol)
   Genes: DSC_RS06440

2. D-Mannose 6-phosphate 1,6-phosphomutase (rxn01329_c0), EC 5.4.2.8
   D-mannose-6-phosphate <=> D-Mannose1-phosphate  (cytosol)
   Genes: DSC_RS01490 and DSC_RS14665

3. GDP:D-mannose-1-phosphate guanylyltransferase (rxn00640_c0), EC 2.7.7.22
   GDP + D-Mannose1-phosphate <=> Phosphate + GDP-mannose  (cytosol)
   Genes: DSC_RS04615

4. GDP-mannose 4,6-hydro-lyase (GDP-4-dehydro-6-deoxy-D-mannose-forming) (rxn00642_c0), EC 4.2.1.47
   GDP-mannose => H2O + GDP-4-dehydro-D-rhamnose  (cytosol)
   Genes: DSC_RS06510